AGORA2 Escherichia coli O104 H4 str Ec12 0466: Plant polysaccharide degradation
Organism: Escherichia coli O104 H4 str Ec12 0466
6 reactions and 6 genes.

1. UDP-apiose:apigenin 7-O-beta-D-glucoside 2-O-beta-D-apiofuranosyltransferase
   Apigenin 7-O-beta-D-glucoside + UDP-apiose <-> Apigenin 7-O-[beta-D-apiosyl-(1->2)-beta-D-glucoside] + H+ + UDP  (cytosol)
   Genes: AK818_RS21025

2. ATP:L-arabinose 1-phosphotransferase
   L-arabinose + ATP <-> ADP + beta-L-Arabinose 1-phosphate  (cytosol)
   Genes: AK818_RS15890 or WP_000144118.1

3. a-galactosidase (melibiose), EC 3.2.1.22
   H2O + Melibiose -> D-Galactose + D-glucose  (cytosol)
   Genes: AK818_RS17055

4. a-galactosidase (stachyose), EC 3.2.1.22
   H2O + Stachyose <-> D-Galactose + Raffinose  (cytosol)
   Genes: AK818_RS17055

5. Raffinose galactohydrolase, EC 3.2.1.22
   H2O + Raffinose -> D-Galactose + Sucrose  (cytosol)
   Genes: AK818_RS17055

6. sucrose hydrolyzing enzyme, EC 3.2.1.26
   H2O + Sucrose -> D-Fructose + D-glucose  (cytosol)
   Genes: WP_000649004.1 or AK818_RS22550

Genes: AK818_RS21025, AK818_RS15890, WP_000144118.1, AK818_RS17055, WP_000649004.1, AK818_RS22550